Phenylalanine, tyrosine and tryptophan biosynthesis in Saccharomyces cerevisiae S288C
Subsystem of The Consensus Genome-Scale Metabolic Model of Yeast (hongzhonglu/digital_cell_course), a genome-scale metabolic model of Saccharomyces cerevisiae S288C. It holds 20 reactions and 14 genes.

1. 2-deoxy-D-arabino-heptulosonate 7-phosphate synthetase, EC 2.5.1.54
   D-erythrose 4-phosphate + H2O + phosphoenolpyruvate => 7-phospho-2-dehydro-3-deoxy-D-arabino-heptonic acid + phosphate  (mitochondrion)
   Genes: ARO3 or ARO4

2. 3-dehydroquinate synthase, EC 1.1.1.25, 2.5.1.19, 2.7.1.71, 4.2.1.10, 4.2.3.4
   7-phospho-2-dehydro-3-deoxy-D-arabino-heptonic acid => 3-dehydroquinate + phosphate  (cytoplasm)
   Genes: ARO1
   Evidence: PMID 6355828

3. 3-dehydroquinate dehydratase, EC 1.1.1.25, 2.5.1.19, 2.7.1.71, 4.2.1.10, 4.2.3.4
   3-dehydroquinate => 3-dehydroshikimate + H2O  (cytoplasm)
   Genes: ARO1

4. shikimate dehydrogenase, EC 1.1.1.25, 2.5.1.19, 2.7.1.71, 4.2.1.10, 4.2.3.4
   3-dehydroshikimate + H+ + NADPH => NADP(+) + shikimate  (cytoplasm)
   Genes: ARO1
   Evidence: PMID 6355828

5. prephenate dehydrogenase (NADP), EC 1.3.1.13
   NADP(+) + prephenate => 3-(4-hydroxyphenyl)pyruvate + CO2 + NADPH  (cytoplasm)
   Genes: TYR1
   Evidence: PMID 2697638

6. tyrosine transaminase, EC 2.6.1.57, 2.6.1.7
   3-(4-hydroxyphenyl)pyruvate + L-alanine <=> L-tyrosine + pyruvate  (cytoplasm)
   Genes: ARO9
   Evidence: PMID 9491082, 9491083

7. phenylalanine transaminase, EC 2.6.1.58, 2.6.1.7
   L-phenylalanine + pyruvate <=> keto-phenylpyruvate + L-alanine  (cytoplasm)
   Genes: ARO9
   Evidence: PMID 9491082, 9491083
   Note: MetaNetX ID curated (PR #220) | KEGG ID curated (PR #220)

8. phenylalanine transaminase, EC 2.6.1.39, 2.6.1.57
   2-oxoglutarate + L-phenylalanine <=> keto-phenylpyruvate + L-glutamate  (cytoplasm)
   Genes: ARO8
   Evidence: PMID 9491082, 9491083
   Note: MetaNetX ID curated (PR #220)

9. tryptophan transaminase, EC 2.6.1.57, 2.6.1.7
   keto-phenylpyruvate + L-tryptophan => indole-3-pyruvate + L-phenylalanine  (cytoplasm)
   Genes: ARO9
   Evidence: PMID 9491082, 9491083

10. shikimate kinase, EC 1.1.1.25, 2.5.1.19, 2.7.1.71, 4.2.1.10, 4.2.3.4
   ATP + shikimate => 3-phosphoshikimic acid + ADP + H+  (cytoplasm)
   Genes: ARO1
   Evidence: PMID 6355828

11. 3-phosphoshikimate 1-carboxyvinyltransferase, EC 1.1.1.25, 2.5.1.19, 2.7.1.71, 4.2.1.10, 4.2.3.4
   3-phosphoshikimic acid + phosphoenolpyruvate => 5-O-(1-carboxyvinyl)-3-phosphoshikimic acid + phosphate  (cytoplasm)
   Genes: ARO1
   Evidence: PMID 6355828

12. chorismate synthase, EC 4.2.3.5
   5-O-(1-carboxyvinyl)-3-phosphoshikimic acid => chorismate + phosphate  (cytoplasm)
   Genes: ARO2
   Evidence: PMID 8971708

13. anthranilate synthase, EC 4.1.3.27
   chorismate + L-glutamine => anthranilate + H+ + L-glutamate + pyruvate  (cytoplasm)
   Genes: TRP2 and TRP3
   Evidence: PMID 8001582

14. anthranilate phosphoribosyltransferase, EC 2.4.2.18
   anthranilate + PRPP => diphosphate + N-(5-phospho-beta-D-ribosyl)anthranilate  (cytoplasm)
   Genes: TRP4

15. phosphoribosylanthranilate isomerase, EC 5.3.1.24
   N-(5-phospho-beta-D-ribosyl)anthranilate => 1-(2-carboxyphenylamino)-1-deoxy-D-ribulose 5-phosphate  (cytoplasm)
   Genes: TRP1
   Evidence: PMID 348687

16. indole-3-glycerol-phosphate synthase, EC 4.1.1.48, 4.1.3.27
   1-(2-carboxyphenylamino)-1-deoxy-D-ribulose 5-phosphate + H+ => 1-C-(indol-3-yl)glycerol 3-phosphate + CO2 + H2O  (cytoplasm)
   Genes: TRP3
   Evidence: PMID 6323449

17. tryptophan synthase (indoleglycerol phosphate), EC 4.2.1.20
   1-C-(indol-3-yl)glycerol 3-phosphate + L-serine => glyceraldehyde 3-phosphate + H2O + L-tryptophan  (cytoplasm)
   Genes: TRP5
   Evidence: PMID 6342605

18. tryptophan transaminase, EC 2.6.1.39, 2.6.1.57
   2-oxoglutarate + L-tryptophan => indole-3-pyruvate + L-glutamate  (cytoplasm)
   Genes: ARO8
   Evidence: PMID 9491082, 9491083

19. chorismate mutase, EC 5.4.99.5
   chorismate => prephenate  (cytoplasm)
   Genes: ARO7
   Evidence: PMID 3027508

20. prephenate dehydratase, EC 4.2.1.51
   H+ + prephenate => CO2 + H2O + keto-phenylpyruvate  (cytoplasm)
   Genes: PHA2
   Evidence: PMID 7502583
   Note: MetaNetX ID curated (PR #220)